AGORA2 Escherichia coli BCE034 MS 14: Tyrosine metabolism
Organism: Escherichia coli BCE034 MS 14
19 reactions and 31 genes.

- 3,4-Dihydroxymandelaldehyde + proton + Nicotinamide adenine dinucleotide - reduced <-> 3,4-Dihydroxyphenylethyleneglycol + Nicotinamide adenine dinucleotide in the cytosol. 3, 4-Dihydroxyphenylethyleneglycol:NAD+ Oxidoreductase (EC 1.1.1.1), encoded by ECBCE034MS14_RS17030 or WP_001349988.1 or ECBCE034MS14_RS04520 or ECBCE034MS14_RS00885 or ECBCE034MS14_RS15620 or ECBCE034MS14_RS22120 or WP_001443420.1 or WP_000737340.1.
- 3-Hydroxyphenylacetate + proton + Nicotinamide adenine dinucleotide - reduced + O2 -> (3,4-dihydroxyphenyl)acetate + Water + Nicotinamide adenine dinucleotide in the cytosol. 3-Hydroxyphenylacetate,NADH:oxygen oxidoreductase (3-hydroxylating) (EC 1.14.13.3), encoded by ECBCE034MS14_RS00320.
- (3,4-dihydroxyphenyl)acetate + O2 -> 5-Carboxymethyl-2-hydroxymuconate semialdehyde + proton in the cytosol. 3,4-dihydroxyphenylacetate 2,3-dioxygenase (EC 1.13.11.15), encoded by (ECBCE034MS14_RS00290 or WP_001697505.1) or (WP_001697505.1 or ECBCE034MS14_RS00290).
- 5-Carboxymethyl-2-hydroxymuconate semialdehyde + Water + Nicotinamide adenine dinucleotide -> 5-Carboxymethyl-2-hydroxymuconate + 2 proton + Nicotinamide adenine dinucleotide - reduced in the cytosol. 4 carboxy 2 hydroxymuconate 6 semialdehyde dehydrogenase (EC 1.1.1.312), encoded by WP_000757512.1 or ECBCE034MS14_RS00285.
- 5-Carboxymethyl-2-hydroxymuconate <-> 5-Carboxy-2-oxohept-3-enedioate in the cytosol. 5 carboxymethyl 2 hydroxymuconate delta isomerase (EC 5.3.3.10), encoded by ECBCE034MS14_RS00295.
- 5-Carboxy-2-oxohept-3-enedioate + proton -> 2-Hydroxyhepta-2-4-dienedioate + Carbon dioxide in the cytosol. 5 carboxy 2 oxohept 3 enedioate decarboxylation (EC 4.1.1.68), encoded by ECBCE034MS14_RS00280.
- 2-Hydroxyhepta-2-4-dienedioate <-> 2-Oxohept-3-ene-1,7-dioate in the cytosol. 2-hydroxyhepta-2,4-diene-1,7-dioate isomerase (EC 4.1.1.68), encoded by WP_000679092.1 or ECBCE034MS14_RS00280.
- 2-Oxohept-3-ene-1,7-dioate + Water -> 2,4-Dihydroxyhept-2-enedioate in the cytosol. 2-oxo-hept-3-ene-1,7-dioate hydratase (EC 4.2.1.-), encoded by WP_000459750.1 or ECBCE034MS14_RS00300.
- 2,4-Dihydroxyhept-2-enedioate -> Pyruvate + Succinic semialdehyde in the cytosol. 2,4-dihydroxyhept-2-ene-1,7-dioic acid aldolase (EC 4.1.2.52), encoded by ECBCE034MS14_RS00305.
- L-Arogenate + Nicotinamide adenine dinucleotide <-> Carbon dioxide + Nicotinamide adenine dinucleotide - reduced + L-tyrosine in the cytosol. Arogenate dehydrogenase (NAD+) (EC 1.3.1.43), encoded by 1116118.3.3267_10_23.peg.
- S-Adenosyl-L-methionine + Nicotinamide adenine dinucleotide phosphate - reduced + L-tyrosine <-> 5-Deoxyadenosine + proton + Iminoglycine + L-methionine + Nicotinamide adenine dinucleotide phosphate + p-Cresol in the cytosol. 2-iminoacetate synthase, encoded by 1116118.3.4844.peg.
- 2-Oxoglutarate + L-tyrosine <-> 3-(4-hydroxyphenyl)pyruvate + L-glutamate in the cytosol. Tyrosine Transaminase (EC 2.6.1.1, 2.6.1.5, 2.6.1.57, 2.6.1.9), encoded by 1116118.3.1261_21.peg or 1116118.3.2545_20.peg or 1116118.3.4920_16.peg or 1116118.3.5295_21.peg or 1116118.3.7_21.peg.
- 3-(4-hydroxyphenyl)pyruvate + O2 -> Carbon dioxide + homogentisate in the cytosol. 4-Hydroxyphenylpyruvate:Oxygen Oxidoreductase (EC 1.13.11.27), encoded by ECBCE034MS14_RS01160 or ECBCE034MS14_RS01160.
- 2 3-(4-hydroxyphenyl)pyruvate + O2 -> 2 4-hydroxyphenylacetate + 2 Carbon dioxide in the cytosol. 4-Hydroxyphenylpyruvate:oxygen oxidoreductase (decarboxylating), encoded by WP_001532507.1.
- 4-hydroxyphenylacetate + proton + Nicotinamide adenine dinucleotide - reduced + O2 -> (3,4-dihydroxyphenyl)acetate + Water + Nicotinamide adenine dinucleotide in the cytosol. 4-hydroxyphenylacetate,nadh[c]:oxygen oxidoreductase (3-hydroxylating) (EC 1.14.13.3), encoded by ECBCE034MS14_RS00320.
- Maleylpyruvate <-> 3-Fumarylpyruvate in the cytosol. 3-Maleylpyruvate cis-trans-isomerase, encoded by WP_000861334.1.
- Nicotinamide adenine dinucleotide + Prephenate -> 3-(4-hydroxyphenyl)pyruvate + Carbon dioxide + Nicotinamide adenine dinucleotide - reduced in the cytosol. prephenate dehydrogenase (EC 1.3.1.12), encoded by 1116118.3.3267_10_23.peg.
- Nicotinamide adenine dinucleotide phosphate + Prephenate -> 3-(4-hydroxyphenyl)pyruvate + Carbon dioxide + Nicotinamide adenine dinucleotide phosphate - reduced in the cytosol. PrephenateNADP+ oxidoreductase(decarboxylating) (EC 1.3.1.13), encoded by ECBCE034MS14_RS09680.
- Water + O2 + Tyramine -> (4-hydroxyphenyl)acetaldehyde + Hydrogen peroxide + Ammonium in the cytosol. Tyramine:Oxygen Oxidoreductase (Deaminating) (Flavin-Containing) (Cytosol) (EC 1.4.3.21, 1.4.3.4, 1.4.9.2, 1.4.99.4), encoded by ECBCE034MS14_RS15785.